FSW8-bin-2_model_KBase_model (celawson87/reverseEcology): Peptidoglycan biosynthesis
Organism: an organism or community that the file does not name
7 reactions and 7 genes.
The model file names no subsystems; reactions are grouped by the subsystem or pathway that their identifiers have in BiGG, VMH, KEGG or MetaCyc, so a group may be only a fragment of its pathway.

1. UDP N acetylmuramoyl L alanyl D glutamate L lysine gamma ligase ADP forming (rxn02009_c0), EC 6.3.2.7
   ATP + L-Lysine + UDP-N-acetylmuramoyl-L-alanyl-D-glutamate <-> ADP + Phosphate + H+ + UDP-N-acetylmuramoyl-L-alanyl-D-glutamyl-L-lysine  (cytosol_0)
   Genes: FSW8-bin-2.genome.CDS.2601

2. Undecaprenyl-diphosphate phosphohydrolase (rxn03901_c0), EC 3.6.1.27
   H2O + Bactoprenyl diphosphate -> Phosphate + 2 H+ + Undecaprenylphosphate  (cytosol_0)
   Genes: FSW8-bin-2.genome.CDS.2276

3. UDPMurAcoyl L Ala D gamma Glu L Lys D Ala D Ala undecaprenyl phosphate phospho N acetylmuramoyl pentapeptide transferase (rxn03903_c0), EC 2.7.8.13
   Undecaprenylphosphate + UDPMurAc(oyl-L-Ala-D-gamma-Glu-L-Lys-D-Ala-D-Ala) <-> UMP + MurAc(oyl-L-Ala-D-gamma-Glu-L-Lys-D-Ala-D-Ala)-diphospho- undecaprenol  (cytosol_0)
   Genes: FSW8-bin-2.genome.CDS.272 or FSW8-bin-2.genome.CDS.1605

4. UDP N acetylmuramoyl L alanyl gamma D glutamyl meso 2 6 diaminopimeloyl D alanyl D alanine undecaprenyl phosphate phospho N acetylmuramoyl pentapeptide transferase (rxn03904_c0), EC 2.7.8.13
   Undecaprenylphosphate + UDP-N-acetylmuramoyl-L-alanyl-D-glutamyl-6-carboxy-L-lysyl-D-alanyl- D-alanine <-> UMP + Undecaprenyl-diphospho-N-acetylmuramoyl-L-alanyl-D-glutamyl-meso-2-6-diaminopimeloyl-D-alanyl-D-alanine  (cytosol_0)
   Genes: FSW8-bin-2.genome.CDS.1605 or FSW8-bin-2.genome.CDS.272

5. UDP N acetyl D glucosamine undecaprenyl diphospho N acetylmuramoyl L alanyl gamma D glutamyl meso 2 6 diaminopimeloyl D alanyl D alanine 4 beta N acetylglucosaminlytransferase (rxn03408_c0), EC 2.4.1.227
   UDP-N-acetylglucosamine + Undecaprenyl-diphospho-N-acetylmuramoyl-L-alanyl-D-glutamyl-meso-2-6-diaminopimeloyl-D-alanyl-D-alanine <-> UDP + Undecaprenyl-diphospho-N-acetylmuramoyl--N-acetylglucosamine-L-ala-D-glu-meso-2-6-diaminopimeloyl-D-ala-D-ala  (cytosol_0)
   Genes: FSW8-bin-2.genome.CDS.269

6. UDP N acetyl D glucosamine N acetyl alpha D muramyloyl L Ala gamma D Glu L Lys D Ala D Ala diphosphoundecaprenol 4 beta N acetylglucosaminlytransferase (rxn03933_c0), EC 2.4.1.227
   UDP-N-acetylglucosamine + MurAc(oyl-L-Ala-D-gamma-Glu-L-Lys-D-Ala-D-Ala)-diphospho- undecaprenol <-> UDP + Undecaprenyl-diphospho-N-acetylmuramoyl-(N-acetylglucosamine)-L-alanyl-gamma-D-glutamyl-L-lysyl-D-alanyl-D-alanine  (cytosol_0)
   Genes: FSW8-bin-2.genome.CDS.269

7. Undecaprenyl diphospho N acetylmuramoyl N acetylglucosamine L alanyl gamma D glutamyl L lysyl D alanyl D alanine ammonia ligase ADP forming (rxn03407_c0), EC 6.3.5.-
   ATP + NH3 + Undecaprenyl-diphospho-N-acetylmuramoyl-(N-acetylglucosamine)-L-alanyl-gamma-D-glutamyl-L-lysyl-D-alanyl-D-alanine -> ADP + Phosphate + H+ + Undecaprenyl-diphospho-N-acetylmuramoyl-(N-acetylglucosamine)-L-alanyl-D-isoglutaminyl-L-lysyl-D-alanyl-D-alanine  (cytosol_0)
   Genes: FSW8-bin-2.genome.CDS.2368 or FSW8-bin-2.genome.CDS.1476